Metabolic pathways - Exiguobacterium sp. U13-1 (part 2 of 7)
KEGG pathway exu01100
Organism: Exiguobacterium sp. U13-1 (Prokaryotes > Bacteria > Bacilli > Exiguobacterium)
Genes are placed on KEGG's reference pathway by orthology. The organism may not use every step.

Riboflavin biosynthesis, plants and bacteria, GTP => riboflavin/FMN/FAD (module M00125, complete in this genome)
1. GTP <=> 2,5-Diamino-6-(5-phospho-D-ribosylamino)pyrimidin-4(3H)-one. GTP + 4 H2O <=> Formate + 2,5-Diamino-6-(5-phospho-D-ribosylamino)pyrimidin-4(3H)-one + 2 Orthophosphate (R00425, EC 3.5.4.25). Catalysed by 3,4-dihydroxy 2-butanone 4-phosphate synthase / GTP cyclohydrolase II: ESP131_00460.
2. 2,5-Diamino-6-(5-phospho-D-ribosylamino)pyrimidin-4(3H)-one <=> 5-Amino-6-(5'-phosphoribosylamino)uracil. 2,5-Diamino-6-(5-phospho-D-ribosylamino)pyrimidin-4(3H)-one + H2O <=> 5-Amino-6-(5'-phosphoribosylamino)uracil + Ammonia (R03459, EC 3.5.4.26). Catalysed by diaminohydroxyphosphoribosylaminopyrimidine deaminase / 5-amino-6-(5-phosphoribosylamino)uracil reductase: ESP131_00470.
3. 5-Amino-6-(5'-phosphoribosylamino)uracil <=> 5-Amino-6-(5'-phospho-D-ribitylamino)uracil. 5-Amino-6-(5'-phospho-D-ribitylamino)uracil + NADP+ <=> 5-Amino-6-(5'-phosphoribosylamino)uracil + NADPH + H+ (R03458, EC 1.1.1.193). Catalysed by diaminohydroxyphosphoribosylaminopyrimidine deaminase / 5-amino-6-(5-phosphoribosylamino)uracil reductase: ESP131_00470.
4. 5-Amino-6-(5'-phospho-D-ribitylamino)uracil <=> 5-Amino-6-(1-D-ribitylamino)uracil. 5-Amino-6-(5'-phospho-D-ribitylamino)uracil + H2O <=> 5-Amino-6-(1-D-ribitylamino)uracil + Orthophosphate (R07280, EC 3.1.3.104). Catalysed by 5-amino-6-(5-phospho-D-ribitylamino)uracil phosphatase: ESP131_06415.
5. New starting compound: D-Ribulose 5-phosphate <=> L-3,4-Dihydroxybutan-2-one 4-phosphate. D-Ribulose 5-phosphate <=> L-3,4-Dihydroxybutan-2-one 4-phosphate + Formate (R07281, EC 4.1.99.12). Catalysed by 3,4-dihydroxy 2-butanone 4-phosphate synthase / GTP cyclohydrolase II: ESP131_00460.
6. 5-Amino-6-(1-D-ribitylamino)uracil + L-3,4-Dihydroxybutan-2-one 4-phosphate <=> 6,7-Dimethyl-8-(D-ribityl)lumazine. 5-Amino-6-(1-D-ribitylamino)uracil + L-3,4-Dihydroxybutan-2-one 4-phosphate <=> 6,7-Dimethyl-8-(D-ribityl)lumazine + 2 H2O + Orthophosphate (R04457, EC 2.5.1.78). Catalysed by 6,7-dimethyl-8-ribityllumazine synthase: ESP131_00455.
7. 6,7-Dimethyl-8-(D-ribityl)lumazine <=> Riboflavin. 2 6,7-Dimethyl-8-(D-ribityl)lumazine <=> Riboflavin + 5-Amino-6-(1-D-ribitylamino)uracil (R00066, EC 2.5.1.9). Catalysed by riboflavin synthase: ESP131_00465.
8. Riboflavin <=> FMN. ATP + Riboflavin <=> ADP + FMN (R00549, EC 2.7.1.26). Catalysed by riboflavin kinase / FMN adenylyltransferase: ESP131_12500.
9. FMN <=> FAD. ATP + FMN <=> Diphosphate + FAD (R00161, EC 2.7.7.2). Catalysed by riboflavin kinase / FMN adenylyltransferase: ESP131_12500.

Gluconeogenesis, oxaloacetate => fructose-6P (module M00003, complete in this genome)
1. Oxaloacetate <=> Phosphoenolpyruvate. ATP + Oxaloacetate <=> ADP + Phosphoenolpyruvate + CO2 (R00341, EC 4.1.1.49). Catalysed by phosphoenolpyruvate carboxykinase (ATP): ESP131_14720.
2. Phosphoenolpyruvate <=> 2-Phospho-D-glycerate. Reaction R00658 (ESP131_15265), as in step 9 of module M00001.
3. 2-Phospho-D-glycerate <=> 3-Phospho-D-glycerate. Reaction R01518 (ESP131_01965, ESP131_05150, ESP131_11175, ESP131_15270), as in step 8 of module M00001.
4. 3-Phospho-D-glycerate <=> 3-Phospho-D-glyceroyl phosphate. Reaction R01512 (pgk), as in step 7 of module M00001.
5. 3-Phospho-D-glyceroyl phosphate <=> D-Glyceraldehyde 3-phosphate. Reaction R01061 (ESP131_15285, ESP131_14300), as in step 6 of module M00001. Alternatively: Reaction R01063 (ESP131_14300), as in step 6 of module M00001.
6. D-Glyceraldehyde 3-phosphate <=> Glycerone phosphate. Reaction R01015 (ESP131_15275), as in step 5 of module M00001.
7. Glycerone phosphate + D-Glyceraldehyde 3-phosphate <=> D-Fructose 1,6-bisphosphate. Reaction R01068 (ESP131_00545), as in step 4 of module M00001.
8. D-Fructose 1,6-bisphosphate <=> D-Fructose 6-phosphate. D-Fructose 1,6-bisphosphate + H2O <=> D-Fructose 6-phosphate + Orthophosphate (R00762, EC 3.1.3.11). Catalysed by fructose-1,6-bisphosphatase II: ESP131_00530, ESP131_14920.

Heme biosynthesis, bacteria, glutamyl-tRNA => coproporphyrin III => heme (module M00926, complete in this genome)
1. L-Glutamyl-tRNA(Glu) <=> (S)-4-Amino-5-oxopentanoate. L-Glutamyl-tRNA(Glu) + NADPH + H+ <=> (S)-4-Amino-5-oxopentanoate + tRNA(Glu) + NADP+ (R04109, EC 1.2.1.70). Catalysed by glutamyl-tRNA reductase: ESP131_14010.
2. (S)-4-Amino-5-oxopentanoate <=> 5-Aminolevulinate. 5-Aminolevulinate <=> (S)-4-Amino-5-oxopentanoate (R02272, EC 5.4.3.8). Catalysed by glutamate-1-semialdehyde 2,1-aminomutase: ESP131_05855, ESP131_13990.
3. 5-Aminolevulinate <=> Porphobilinogen. 2 5-Aminolevulinate <=> Porphobilinogen + 2 H2O (R00036, EC 4.2.1.24). Catalysed by porphobilinogen synthase: ESP131_13995.
4. Porphobilinogen <=> Hydroxymethylbilane. 4 Porphobilinogen + H2O <=> Hydroxymethylbilane + 4 Ammonia (R00084, EC 2.5.1.61). Catalysed by hydroxymethylbilane synthase: ESP131_14005.
5. Hydroxymethylbilane <=> Uroporphyrinogen III. Hydroxymethylbilane <=> Uroporphyrinogen III + H2O (R03165, EC 4.2.1.75). Catalysed by uroporphyrinogen-III synthase: ESP131_14000.
6. Uroporphyrinogen III <=> Coproporphyrinogen III. Uroporphyrinogen III <=> Coproporphyrinogen III + 4 CO2 (R03197, EC 4.1.1.37). Catalysed by uroporphyrinogen decarboxylase: ESP131_06140.
7. Coproporphyrinogen III <=> Coproporphyrin III. Coproporphyrinogen III + 3 Oxygen <=> Coproporphyrin III + 3 Hydrogen peroxide (R04178, EC 1.3.3.15). Catalysed by protoporphyrinogen/coproporphyrinogen III oxidase: ESP131_06150.
8. Coproporphyrin III <=> Fe-coproporphyrin III. Fe-coproporphyrin III + 2 H+ <=> Coproporphyrin III + Fe2+ (R11329, EC 4.99.1.9). Catalysed by protoporphyrin/coproporphyrin ferrochelatase: ESP131_06145.
9. Fe-coproporphyrin III <=> Heme. Fe-coproporphyrin III + 2 Hydrogen peroxide <=> Heme + 2 CO2 + 4 H2O (R11522, EC 1.3.98.5). Catalysed by hydrogen peroxide-dependent heme synthase: ESP131_03530.

Deoxyribonucleotide biosynthesis, ADP/GDP/CDP/UDP => dATP/dGTP/dCTP/dUTP (module M00053, complete in this genome)
1. ADP <=> dADP. dADP + Thioredoxin disulfide + H2O <=> Thioredoxin + ADP (R02017, EC 1.17.4.1). Catalysed by ribonucleoside-diphosphate reductase alpha chain: ESP131_14775; ribonucleoside-diphosphate reductase beta chain: ESP131_14765.
2. dADP <=> dATP. ATP + dADP <=> ADP + dATP (R01137, EC 2.7.4.6). Catalysed by nucleoside-diphosphate kinase: ESP131_12310.
3. New starting compound: GDP <=> dGDP. dGDP + Thioredoxin disulfide + H2O <=> GDP + Thioredoxin (R02019, EC 1.17.4.1). Catalysed by ribonucleoside-diphosphate reductase alpha chain: ESP131_14775; ribonucleoside-diphosphate reductase beta chain: ESP131_14765.
4. dGDP <=> dGTP. ATP + dGDP <=> ADP + dGTP (R01857, EC 2.7.4.6). Catalysed by nucleoside-diphosphate kinase: ESP131_12310.
5. New starting compound: CDP <=> dCDP. dCDP + Thioredoxin disulfide + H2O <=> Thioredoxin + CDP (R02024, EC 1.17.4.1). Catalysed by ribonucleoside-diphosphate reductase alpha chain: ESP131_14775; ribonucleoside-diphosphate reductase beta chain: ESP131_14765.
6. dCDP <=> dCTP. ATP + dCDP <=> ADP + dCTP (R02326, EC 2.7.4.6). Catalysed by nucleoside-diphosphate kinase: ESP131_12310.
7. New starting compound: UDP <=> dUDP. dUDP + Thioredoxin disulfide + H2O <=> Thioredoxin + UDP (R02018, EC 1.17.4.1). Catalysed by ribonucleoside-diphosphate reductase alpha chain: ESP131_14775; ribonucleoside-diphosphate reductase beta chain: ESP131_14765.
8. dUDP <=> dUTP. ATP + dUDP <=> ADP + dUTP (R02331, EC 2.7.4.6). Catalysed by nucleoside-diphosphate kinase: ESP131_12310.

PreQ1 biosynthesis, GTP => 7-Aminomethyl-7-deazaguanine (module M00988, complete in this genome)
1. GTP <=> Formamidopyrimidine nucleoside triphosphate. Reaction R00428 (ESP131_03610), as in step 1 of module M00126.
2. Formamidopyrimidine nucleoside triphosphate <=> 2,5-Diaminopyrimidine nucleoside triphosphate. Reaction R05046 (ESP131_03610), as in step 2 of module M00126.
3. 2,5-Diaminopyrimidine nucleoside triphosphate <=> 2,5-Diamino-6-(5'-triphosphoryl-3',4'-trihydroxy-2'-oxopentyl)-amino-4-oxopyrimidine. Reaction R05048 (ESP131_03610), as in step 3 of module M00126.
4. 2,5-Diamino-6-(5'-triphosphoryl-3',4'-trihydroxy-2'-oxopentyl)-amino-4-oxopyrimidine <=> 7,8-Dihydroneopterin 3'-triphosphate. Reaction R04639 (ESP131_03610), as in step 4 of module M00126.
5. 7,8-Dihydroneopterin 3'-triphosphate <=> 6-Carboxy-5,6,7,8-tetrahydropterin. 7,8-Dihydroneopterin 3'-triphosphate + H2O <=> 6-Carboxy-5,6,7,8-tetrahydropterin + Acetaldehyde + Triphosphate (R09959, EC 4.1.2.50). Catalysed by 6-pyruvoyltetrahydropterin/6-carboxytetrahydropterin synthase: ESP131_01485.
6. 6-Carboxy-5,6,7,8-tetrahydropterin <=> 7-Carboxy-7-carbaguanine. 6-Carboxy-5,6,7,8-tetrahydropterin <=> 7-Carboxy-7-carbaguanine + Ammonia (R10002, EC 4.3.99.3). Catalysed by 7-carboxy-7-deazaguanine synthase: ESP131_01490.
7. 7-Carboxy-7-carbaguanine <=> 7-Cyano-7-carbaguanine. 2 ATP + Ammonia + 7-Carboxy-7-carbaguanine <=> 2 AMP + 2 Diphosphate + 7-Cyano-7-carbaguanine (R09978, EC 6.3.4.20). Catalysed by 7-cyano-7-deazaguanine synthase: ESP131_01480.
8. 7-Cyano-7-carbaguanine <=> 7-Aminomethyl-7-carbaguanine. 7-Aminomethyl-7-carbaguanine + 2 NADP+ <=> 7-Cyano-7-carbaguanine + 2 NADPH + 2 H+ (R07605, EC 1.7.1.13). Catalysed by 7-cyano-7-deazaguanine reductase: ESP131_01495.

Shikimate pathway, phosphoenolpyruvate + erythrose-4P => chorismate (module M00022, complete in this genome)
1. Phosphoenolpyruvate + D-Erythrose 4-phosphate <=> 2-Dehydro-3-deoxy-D-arabino-heptonate 7-phosphate. Phosphoenolpyruvate + D-Erythrose 4-phosphate + H2O <=> 2-Dehydro-3-deoxy-D-arabino-heptonate 7-phosphate + Orthophosphate (R01826, EC 2.5.1.54). Catalysed by 3-deoxy-7-phosphoheptulonate synthase / chorismate mutase: ESP131_14520.
2. 2-Dehydro-3-deoxy-D-arabino-heptonate 7-phosphate <=> 3-Dehydroquinate. 2-Dehydro-3-deoxy-D-arabino-heptonate 7-phosphate <=> 3-Dehydroquinate + Orthophosphate (R03083, EC 4.2.3.4). Catalysed by 3-dehydroquinate synthase: ESP131_12295.
3. 3-Dehydroquinate <=> 3-Dehydroshikimate. 3-Dehydroquinate <=> 3-Dehydroshikimate + H2O (R03084, EC 4.2.1.10). Catalysed by 3-dehydroquinate dehydratase II: ESP131_07105.
4. 3-Dehydroshikimate <=> Shikimate. Shikimate + NADP+ <=> 3-Dehydroshikimate + NADPH + H+ (R02413, EC 1.1.1.25). Catalysed by shikimate dehydrogenase: ESP131_06455.
5. Shikimate <=> Shikimate 3-phosphate. ATP + Shikimate <=> ADP + Shikimate 3-phosphate (R02412, EC 2.7.1.71). Catalysed by shikimate kinase: ESP131_07050.
6. Shikimate 3-phosphate <=> 5-O-(1-Carboxyvinyl)-3-phosphoshikimate. Phosphoenolpyruvate + Shikimate 3-phosphate <=> Orthophosphate + 5-O-(1-Carboxyvinyl)-3-phosphoshikimate (R03460, EC 2.5.1.19). Catalysed by 3-phosphoshikimate 1-carboxyvinyltransferase: ESP131_12290.
7. 5-O-(1-Carboxyvinyl)-3-phosphoshikimate <=> Chorismate. 5-O-(1-Carboxyvinyl)-3-phosphoshikimate <=> Chorismate + Orthophosphate (R01714, EC 4.2.3.5). Catalysed by chorismate synthase: ESP131_12300.

UDP-MurNAc biosynthesis, Fru-6P => UDP-MurNAc (module M00995, complete in this genome)
1. D-Fructose 6-phosphate <=> D-Glucosamine 6-phosphate. L-Glutamine + D-Fructose 6-phosphate <=> L-Glutamate + D-Glucosamine 6-phosphate (R00768, EC 2.6.1.16). Catalysed by glutamine---fructose-6-phosphate transaminase (isomerizing): ESP131_03155.
2. D-Glucosamine 6-phosphate <=> alpha-D-Glucosamine 1-phosphate. alpha-D-Glucosamine 1-phosphate <=> D-Glucosamine 6-phosphate (R02060, EC 5.4.2.10). Catalysed by phosphoglucosamine mutase: ESP131_03150.
3. alpha-D-Glucosamine 1-phosphate <=> N-Acetyl-alpha-D-glucosamine 1-phosphate. Acetyl-CoA + alpha-D-Glucosamine 1-phosphate <=> CoA + N-Acetyl-alpha-D-glucosamine 1-phosphate (R05332, EC 2.3.1.157). Catalysed by bifunctional UDP-N-acetylglucosamine pyrophosphorylase / glucosamine-1-phosphate N-acetyltransferase: ESP131_02520.
4. N-Acetyl-alpha-D-glucosamine 1-phosphate <=> UDP-N-acetyl-alpha-D-glucosamine. UTP + N-Acetyl-alpha-D-glucosamine 1-phosphate <=> Diphosphate + UDP-N-acetyl-alpha-D-glucosamine (R00416, EC 2.7.7.23). Catalysed by bifunctional UDP-N-acetylglucosamine pyrophosphorylase / glucosamine-1-phosphate N-acetyltransferase: ESP131_02520.
5. UDP-N-acetyl-alpha-D-glucosamine <=> UDP-N-acetyl-3-(1-carboxyvinyl)-D-glucosamine. Phosphoenolpyruvate + UDP-N-acetyl-alpha-D-glucosamine <=> UDP-N-acetyl-3-(1-carboxyvinyl)-D-glucosamine + Orthophosphate (R00660, EC 2.5.1.7). Catalysed by UDP-N-acetylglucosamine 1-carboxyvinyltransferase: ESP131_00270, ESP131_00535.
6. UDP-N-acetyl-3-(1-carboxyvinyl)-D-glucosamine <=> UDP-N-acetylmuramate. UDP-N-acetylmuramate + NAD+ <=> UDP-N-acetyl-3-(1-carboxyvinyl)-D-glucosamine + NADH + H+ (R03191, EC 1.3.1.98). Catalysed by UDP-N-acetylmuramate dehydrogenase: ESP131_05335. Alternatively: UDP-N-acetylmuramate + NADP+ <=> UDP-N-acetyl-3-(1-carboxyvinyl)-D-glucosamine + NADPH + H+ (R03192, EC 1.3.1.98). Catalysed by UDP-N-acetylmuramate dehydrogenase: ESP131_05335.

Tryptophan biosynthesis, chorismate => tryptophan (module M00023, complete in this genome)
1. Chorismate <=> Anthranilate. Chorismate + Ammonia <=> Anthranilate + Pyruvate + H2O (R00985, EC 4.1.3.27). Catalysed by anthranilate synthase component I: ESP131_07235; anthranilate synthase component II: ESP131_07240. Alternatively: Chorismate + L-Glutamine <=> Anthranilate + Pyruvate + L-Glutamate (R00986, EC 4.1.3.27). Catalysed by anthranilate synthase component I: ESP131_07235; anthranilate synthase component II: ESP131_07240.
2. Anthranilate <=> N-(5-Phospho-D-ribosyl)anthranilate. N-(5-Phospho-D-ribosyl)anthranilate + Diphosphate <=> Anthranilate + 5-Phospho-alpha-D-ribose 1-diphosphate (R01073, EC 2.4.2.18). Catalysed by anthranilate phosphoribosyltransferase: ESP131_07245.
3. N-(5-Phospho-D-ribosyl)anthranilate <=> 1-(2-Carboxyphenylamino)-1-deoxy-D-ribulose 5-phosphate (R03509, EC 5.3.1.24). Catalysed by phosphoribosylanthranilate isomerase: ESP131_07255.
4. 1-(2-Carboxyphenylamino)-1-deoxy-D-ribulose 5-phosphate <=> Indoleglycerol phosphate. 1-(2-Carboxyphenylamino)-1-deoxy-D-ribulose 5-phosphate <=> Indoleglycerol phosphate + CO2 + H2O (R03508, EC 4.1.1.48). Catalysed by indole-3-glycerol phosphate synthase: ESP131_07250.
5. Indoleglycerol phosphate <=> L-Tryptophan. L-Serine + Indoleglycerol phosphate <=> L-Tryptophan + D-Glyceraldehyde 3-phosphate + H2O (R02722, EC 4.2.1.20). Catalysed by tryptophan synthase alpha chain: ESP131_07265; tryptophan synthase beta chain: ESP131_07260.

Cysteine biosynthesis, methionine => cysteine (module M00609, complete in this genome)
1. L-Methionine <=> S-Adenosyl-L-methionine. Reaction R00177 (ESP131_14715), as in step 1 of module M00034.
2. S-Adenosyl-L-methionine <=> S-Adenosyl-L-homocysteine (R10404, EC 2.1.1.-). Catalysed by putative AdoMet-dependent methyltransferase: ESP131_15025.
3. S-Adenosyl-L-homocysteine <=> S-Ribosyl-L-homocysteine. S-Adenosyl-L-homocysteine + H2O <=> S-Ribosyl-L-homocysteine + Adenine (R00194, EC 3.2.2.9). Catalysed by adenosylhomocysteine nucleosidase: ESP131_09285, ESP131_13650.
4. S-Ribosyl-L-homocysteine <=> L-Homocysteine. S-Ribosyl-L-homocysteine <=> (S)-4,5-Dihydroxypentane-2,3-dione + L-Homocysteine (R01291, EC 4.4.1.21). Catalysed by S-ribosylhomocysteine lyase: ESP131_15020.
5. L-Homocysteine <=> L-Cystathionine. O-Acetyl-L-serine + L-Homocysteine <=> L-Cystathionine + Acetate (R10305, EC 2.5.1.134). Catalysed by cystathionine beta-synthase (O-acetyl-L-serine): ESP131_15015.
6. L-Cystathionine <=> L-Cysteine. L-Cystathionine + H2O <=> L-Cysteine + Ammonia + 2-Oxobutanoate (R01001, EC 4.4.1.1). Catalysed by cystathionine gamma-lyase / homocysteine desulfhydrase: ESP131_15010.

Petrobactin biosynthesis, spermidine => petrobactin (module M01060, complete in this genome)
1. 3-Dehydroshikimate <=> 3,4-Dihydroxybenzoate. 3-Dehydroshikimate <=> 3,4-Dihydroxybenzoate + H2O (R01627, EC 4.2.1.118). Catalysed by 3-dehydroshikimate dehydratase: ESP131_08455.
2. 3,4-Dihydroxybenzoate <=> (3,4-Dihydroxybenzoyl)adenylate. ATP + 3,4-Dihydroxybenzoate <=> Diphosphate + (3,4-Dihydroxybenzoyl)adenylate (R12576, EC 6.2.1.62). Catalysed by 3,4-dihydroxybenzoate---[aryl-carrier protein] ligase: ESP131_08440.
3. (3,4-Dihydroxybenzoyl)adenylate <=> 3,4-Dihydroxybenzoyl-[aryl-carrier protein]. (3,4-Dihydroxybenzoyl)adenylate + Aryl-carrier protein <=> AMP + 3,4-Dihydroxybenzoyl-[aryl-carrier protein] (R12577, EC 6.2.1.62). Catalysed by 3,4-dihydroxybenzoate---[aryl-carrier protein] ligase: ESP131_08440.
4. New starting compound: Spermidine + Citrate <=> N-Citryl-spermidine. Spermidine + Citrate + ATP <=> N-Citryl-spermidine + AMP + Diphosphate (R12596, EC 6.3.2.-). Catalysed by spermidine-citrate ligase: ESP131_08430.
5. N-Citryl-spermidine <=> N8,N'8-Citryl-bis(spermidine). N-Citryl-spermidine + Spermidine + ATP <=> N8,N'8-Citryl-bis(spermidine) + AMP + Diphosphate (R12598, EC 6.3.2.-). Catalysed by 3,4-dihydroxybenzoyl-citryl-spermidine/N-citryl-spermidine--spermidine ligase: ESP131_08435.
6. N8,N'8-Citryl-bis(spermidine) <=> N1-(3,4-Dihydroxybenzoyl)-N8,N'8-citryl-bis(spermidine). N8,N'8-Citryl-bis(spermidine) + 3,4-Dihydroxybenzoyl-[aryl-carrier protein] <=> N1-(3,4-Dihydroxybenzoyl)-N8,N'8-citryl-bis(spermidine) + Aryl-carrier protein (R12600). Catalysed by petrobactin synthase: ESP131_08450.
7. From the product of step 4: N-Citryl-spermidine + 3,4-Dihydroxybenzoyl-[aryl-carrier protein] <=> N1-(3,4-Dihydroxybenzoyl)-N8-citryl spermidine. N-Citryl-spermidine + 3,4-Dihydroxybenzoyl-[aryl-carrier protein] <=> N1-(3,4-Dihydroxybenzoyl)-N8-citryl spermidine + Aryl-carrier protein (R12597). Catalysed by petrobactin synthase: ESP131_08450.
8. N1-(3,4-Dihydroxybenzoyl)-N8-citryl spermidine <=> N1-(3,4-Dihydroxybenzoyl)-N8,N'8-citryl-bis(spermidine). N1-(3,4-Dihydroxybenzoyl)-N8-citryl spermidine + Spermidine + ATP <=> N1-(3,4-Dihydroxybenzoyl)-N8,N'8-citryl-bis(spermidine) + AMP + Diphosphate (R12599, EC 6.3.2.-). Catalysed by 3,4-dihydroxybenzoyl-citryl-spermidine/N-citryl-spermidine--spermidine ligase: ESP131_08435.
9. N1-(3,4-Dihydroxybenzoyl)-N8,N'8-citryl-bis(spermidine) <=> Petrobactin. N1-(3,4-Dihydroxybenzoyl)-N8,N'8-citryl-bis(spermidine) + 3,4-Dihydroxybenzoyl-[aryl-carrier protein] <=> Petrobactin + Aryl-carrier protein (R12601). Catalysed by petrobactin synthase: ESP131_08450.

Ornithine biosynthesis, glutamate => ornithine (module M00028, complete in this genome)
1. L-Glutamate <=> N-Acetyl-L-glutamate. Acetyl-CoA + L-Glutamate <=> CoA + N-Acetyl-L-glutamate (R00259, EC 2.3.1.1). Catalysed by glutamate N-acetyltransferase / amino-acid N-acetyltransferase: ESP131_05415.
2. N-Acetyl-L-glutamate <=> N-Acetyl-L-glutamate 5-phosphate. ATP + N-Acetyl-L-glutamate <=> ADP + N-Acetyl-L-glutamate 5-phosphate (R02649, EC 2.7.2.8). Catalysed by acetylglutamate kinase: ESP131_05420.
3. N-Acetyl-L-glutamate 5-phosphate <=> N-Acetyl-L-glutamate 5-semialdehyde. N-Acetyl-L-glutamate 5-semialdehyde + Orthophosphate + NADP+ <=> N-Acetyl-L-glutamate 5-phosphate + NADPH + H+ (R03443, EC 1.2.1.38). Catalysed by N-acetyl-gamma-glutamyl-phosphate reductase: ESP131_05410.
4. N-Acetyl-L-glutamate 5-semialdehyde <=> N-Acetylornithine. N-Acetylornithine + 2-Oxoglutarate <=> N-Acetyl-L-glutamate 5-semialdehyde + L-Glutamate (R02283, EC 2.6.1.11). Catalysed by acetylornithine/N-succinyldiaminopimelate aminotransferase: ESP131_05425.
5. N-Acetylornithine <=> L-Ornithine. N-Acetylornithine + L-Glutamate <=> L-Ornithine + N-Acetyl-L-glutamate (R02282, EC 2.3.1.35). Catalysed by glutamate N-acetyltransferase / amino-acid N-acetyltransferase: ESP131_05415.

Guanine ribonucleotide biosynthesis, IMP => GDP,GTP (module M00050, complete in this genome)
1. IMP <=> Xanthosine 5'-phosphate. IMP + NAD+ + H2O <=> Xanthosine 5'-phosphate + NADH + H+ (R01130, EC 1.1.1.205). Catalysed by IMP dehydrogenase: ESP131_02245.
2. Xanthosine 5'-phosphate <=> GMP. ATP + Xanthosine 5'-phosphate + Ammonia <=> AMP + Diphosphate + GMP (R01230, EC 6.3.5.2). Catalysed by GMP synthase (glutamine-hydrolysing): ESP131_04700. Alternatively: ATP + Xanthosine 5'-phosphate + L-Glutamine + H2O <=> AMP + Diphosphate + GMP + L-Glutamate (R01231, EC 6.3.5.2). Catalysed by GMP synthase (glutamine-hydrolysing): ESP131_04700.
3. GMP <=> GDP. ATP + GMP <=> ADP + GDP (R00332, EC 2.7.4.8). Catalysed by guanylate kinase: ESP131_10470, ESP131_12980.
4. GDP <=> GTP. ATP + GDP <=> ADP + GTP (R00330, EC 2.7.4.6). Catalysed by nucleoside-diphosphate kinase: ESP131_12310.

Pyrimidine ribonucleotide biosynthesis, UMP => UDP/UTP,CDP/CTP (module M00052, complete in this genome)
1. UMP <=> UDP. ATP + UMP <=> ADP + UDP (R00158, EC 2.7.4.22). Catalysed by uridylate kinase: ESP131_12575.
2. UDP <=> UTP. ATP + UDP <=> ADP + UTP (R00156, EC 2.7.4.6). Catalysed by nucleoside-diphosphate kinase: ESP131_12310.
3. UTP <=> CTP. ATP + UTP + Ammonia <=> ADP + Orthophosphate + CTP (R00571, EC 6.3.4.2). Catalysed by CTP synthase: ESP131_00585. Alternatively: ATP + UTP + L-Glutamine + H2O <=> ADP + Orthophosphate + CTP + L-Glutamate (R00573, EC 6.3.4.2). Catalysed by CTP synthase: ESP131_00585.
4. CTP <=> CDP. ATP + CDP <=> ADP + CTP (R00570, EC 2.7.4.6). Catalysed by nucleoside-diphosphate kinase: ESP131_12310.

NAD biosynthesis, aspartate => quinolinate => NAD (module M00115, complete in this genome)
1. L-Aspartate <=> Iminoaspartate. L-Aspartate + Oxygen <=> Iminoaspartate + Hydrogen peroxide (R00481, EC 1.4.3.16). Catalysed by L-aspartate oxidase: ESP131_13825.
2. Iminoaspartate <=> Quinolinate. Quinolinate + 2 H2O + Orthophosphate <=> Iminoaspartate + Glycerone phosphate (R04292, EC 2.5.1.72). Catalysed by quinolinate synthase: ESP131_13815.
3. Quinolinate <=> Nicotinate D-ribonucleotide. Nicotinate D-ribonucleotide + Diphosphate + CO2 <=> Quinolinate + 5-Phospho-alpha-D-ribose 1-diphosphate (R03348, EC 2.4.2.19). Catalysed by nicotinate-nucleotide pyrophosphorylase (carboxylating): ESP131_13820.
4. Nicotinate D-ribonucleotide <=> Deamino-NAD+. ATP + Nicotinate D-ribonucleotide <=> Diphosphate + Deamino-NAD+ (R03005, EC 2.7.7.18). Catalysed by nicotinate-nucleotide adenylyltransferase: ESP131_06465.
5. Deamino-NAD+ <=> NAD+. ATP + Deamino-NAD+ + Ammonia <=> AMP + Diphosphate + NAD+ (R00189, EC 6.3.1.5). Catalysed by NAD+ synthase: ESP131_13440.

Pantothenate biosynthesis, valine/L-aspartate => pantothenate (module M00119, complete in this genome)
1. L-Valine <=> 3-Methyl-2-oxobutanoic acid. L-Valine + 2-Oxoglutarate <=> 3-Methyl-2-oxobutanoic acid + L-Glutamate (R01214, EC 2.6.1.42). Catalysed by branched-chain amino acid aminotransferase: ESP131_05015.
2. 3-Methyl-2-oxobutanoic acid <=> 2-Dehydropantoate. 5,10-Methylenetetrahydrofolate + 3-Methyl-2-oxobutanoic acid + H2O <=> Tetrahydrofolate + 2-Dehydropantoate (R01226, EC 2.1.2.11). Catalysed by 3-methyl-2-oxobutanoate hydroxymethyltransferase: ESP131_12225.
3. 2-Dehydropantoate <=> (R)-Pantoate. (R)-Pantoate + NADP+ <=> 2-Dehydropantoate + NADPH + H+ (R02472, EC 1.1.1.169). Catalysed by 2-dehydropantoate 2-reductase: ESP131_01905, ESP131_08775, ESP131_13180.
4. New starting compound: L-Aspartate <=> beta-Alanine. L-Aspartate <=> beta-Alanine + CO2 (R00489, EC 4.1.1.11). Catalysed by aspartate 1-decarboxylase: ESP131_12215.
5. (R)-Pantoate + beta-Alanine <=> Pantothenate. ATP + (R)-Pantoate + beta-Alanine <=> AMP + Diphosphate + Pantothenate (R02473, EC 6.3.2.1). Catalysed by pantoate--beta-alanine ligase: ESP131_12220.

Pentose phosphate pathway, non-oxidative phase, fructose-6P => ribose-5P (module M00007, complete in this genome)
1. D-Fructose 6-phosphate + D-Glyceraldehyde 3-phosphate <=> D-Erythrose 4-phosphate + D-Xylulose 5-phosphate (R01067, EC 2.2.1.1). Catalysed by transketolase: ESP131_08110.
2. D-Erythrose 4-phosphate + D-Fructose 6-phosphate <=> Sedoheptulose 7-phosphate + D-Glyceraldehyde 3-phosphate. Sedoheptulose 7-phosphate + D-Glyceraldehyde 3-phosphate <=> D-Erythrose 4-phosphate + D-Fructose 6-phosphate (R08575, EC 2.2.1.2). Catalysed by transaldolase: ESP131_00540.
3. Sedoheptulose 7-phosphate + D-Glyceraldehyde 3-phosphate <=> D-Ribose 5-phosphate + D-Xylulose 5-phosphate (R01641, EC 2.2.1.1). Catalysed by transketolase: ESP131_08110.
4. D-Xylulose 5-phosphate <=> D-Ribulose 5-phosphate. D-Ribulose 5-phosphate <=> D-Xylulose 5-phosphate (R01529, EC 5.1.3.1). Catalysed by ribulose-phosphate 3-epimerase: ESP131_12935.
5. D-Ribulose 5-phosphate <=> D-Ribose 5-phosphate. D-Ribose 5-phosphate <=> D-Ribulose 5-phosphate (R01056, EC 5.3.1.6). Catalysed by ribose 5-phosphate isomerase A: ESP131_08335; ribose 5-phosphate isomerase B: ESP131_00375.

Coenzyme A biosynthesis, pantothenate => CoA (module M00120, complete in this genome)
1. Pantothenate <=> D-4'-Phosphopantothenate. ATP + Pantothenate <=> ADP + D-4'-Phosphopantothenate (R03018, EC 2.7.1.33). Catalysed by type III pantothenate kinase: ESP131_02590.
2. D-4'-Phosphopantothenate <=> (R)-4'-Phosphopantothenoyl-L-cysteine. CTP + D-4'-Phosphopantothenate + L-Cysteine <=> CMP + Diphosphate + (R)-4'-Phosphopantothenoyl-L-cysteine (R04231, EC 6.3.2.5). Catalysed by phosphopantothenoylcysteine decarboxylase / phosphopantothenate---cysteine ligase: ESP131_12970.
3. (R)-4'-Phosphopantothenoyl-L-cysteine <=> Pantetheine 4'-phosphate. (R)-4'-Phosphopantothenoyl-L-cysteine <=> Pantetheine 4'-phosphate + CO2 (R03269, EC 4.1.1.36). Catalysed by phosphopantothenoylcysteine decarboxylase / phosphopantothenate---cysteine ligase: ESP131_12970.
4. Pantetheine 4'-phosphate <=> Dephospho-CoA. ATP + Pantetheine 4'-phosphate <=> Diphosphate + Dephospho-CoA (R03035, EC 2.7.7.3). Catalysed by pantetheine-phosphate adenylyltransferase: ESP131_13205.
5. Dephospho-CoA <=> CoA. ATP + Dephospho-CoA <=> ADP + CoA (R00130, EC 2.7.1.24). Catalysed by dephospho-CoA kinase: ESP131_14305.

Adenine ribonucleotide biosynthesis, IMP => ADP,ATP (module M00049, complete in this genome)
1. IMP <=> N6-(1,2-Dicarboxyethyl)-AMP. GTP + IMP + L-Aspartate <=> GDP + Orthophosphate + N6-(1,2-Dicarboxyethyl)-AMP (R01135, EC 6.3.4.4). Catalysed by adenylosuccinate synthase: ESP131_02100.
2. N6-(1,2-Dicarboxyethyl)-AMP <=> AMP. N6-(1,2-Dicarboxyethyl)-AMP <=> Fumarate + AMP (R01083, EC 4.3.2.2). Catalysed by adenylosuccinate lyase: ESP131_04810.
3. AMP <=> ADP. ATP + AMP <=> 2 ADP (R00127, EC 2.7.4.3). Catalysed by adenylate kinase: ESP131_02975.
4. ADP <=> ATP. ATP + NDP <=> ADP + Nucleoside triphosphate (R00331, EC 2.7.4.6). Catalysed by nucleoside-diphosphate kinase: ESP131_12310.

Polyamine biosynthesis, arginine => agmatine => putrescine => spermidine (module M00133, complete in this genome)
1. L-Arginine <=> Agmatine. L-Arginine <=> Agmatine + CO2 (R00566, EC 4.1.1.19). Catalysed by arginine decarboxylase: ESP131_13355.
2. Agmatine <=> Putrescine. Agmatine + H2O <=> Putrescine + Urea (R01157, EC 3.5.3.11). Catalysed by agmatinase: ESP131_03725.
3. New starting compound: S-Adenosyl-L-methionine <=> S-Adenosylmethioninamine. Reaction R00178 (ESP131_14295), as in step 2 of module M00034.
4. S-Adenosylmethioninamine + Putrescine <=> Spermidine. Reaction R01920 (ESP131_03720), as in step 3 of module M00034.

C1-unit interconversion, prokaryotes (module M00140, complete in this genome)
1. Tetrahydrofolate <=> 5,10-Methylenetetrahydrofolate. 5,10-Methylenetetrahydrofolate + Glycine + H2O <=> Tetrahydrofolate + L-Serine (R00945, EC 2.1.2.1). Catalysed by glycine hydroxymethyltransferase: ESP131_00365.
2. 5,10-Methylenetetrahydrofolate <=> 5,10-Methenyltetrahydrofolate. 5,10-Methylenetetrahydrofolate + NADP+ <=> 5,10-Methenyltetrahydrofolate + NADPH (R01220, EC 1.5.1.5). Catalysed by methylenetetrahydrofolate dehydrogenase (NADP+) / methenyltetrahydrofolate cyclohydrolase: ESP131_07135.
3. 5,10-Methenyltetrahydrofolate <=> 10-Formyltetrahydrofolate. 5,10-Methenyltetrahydrofolate + H2O <=> 10-Formyltetrahydrofolate + H+ (R01655, EC 3.5.4.9). Catalysed by methylenetetrahydrofolate dehydrogenase (NADP+) / methenyltetrahydrofolate cyclohydrolase: ESP131_07135.
4. 10-Formyltetrahydrofolate <=> Tetrahydrofolate. Tetrahydrofolate + Formate + ATP <=> ADP + Orthophosphate + 10-Formyltetrahydrofolate (R00943, EC 6.3.4.3). Catalysed by formate--tetrahydrofolate ligase: ESP131_05470.

Formaldehyde assimilation, ribulose monophosphate pathway (module M00345, complete in this genome)
1. D-Ribulose 5-phosphate + Formaldehyde <=> D-arabino-Hex-3-ulose 6-phosphate (R05338, EC 4.1.2.43). Catalysed by 3-hexulose-6-phosphate synthase: ESP131_15165.
2. D-arabino-Hex-3-ulose 6-phosphate <=> D-Fructose 6-phosphate (R05339, EC 5.3.1.27). Catalysed by 6-phospho-3-hexuloisomerase: ESP131_15160.
3. D-Fructose 6-phosphate <=> D-Fructose 1,6-bisphosphate. Reaction R00756 (ESP131_14365), as in step 3 of module M00001.
4. D-Fructose 1,6-bisphosphate <=> D-Glyceraldehyde 3-phosphate. Reaction R01068 (ESP131_00545), as in step 4 of module M00001.

Glycine cleavage system (module M00621, complete in this genome)
1. Glycine + Lipoylprotein <=> [Protein]-S8-aminomethyldihydrolipoyllysine + CO2 (R03425, EC 1.4.4.2). Catalysed by glycine cleavage system P protein (glycine dehydrogenase) subunit 1: ESP131_07065; glycine cleavage system P protein (glycine dehydrogenase) subunit 2: ESP131_07070.
2. [Protein]-S8-aminomethyldihydrolipoyllysine + Tetrahydrofolate <=> Dihydrolipoylprotein + 5,10-Methylenetetrahydrofolate + Ammonia (R04125, EC 2.1.2.10). Catalysed by glycine cleavage system T protein (aminomethyltransferase): ESP131_07060.
